AGORA2 Escherichia coli 536: Glycolysis/gluconeogenesis
Organism: Escherichia coli 536
38 reactions and 78 genes.

1. 6-phospho-beta-glucosidase, EC 3.2.1.86
   H2O + Salicin 6-phosphate => 2-(Hydroxymethyl)phenol + D-Glucose 6-phosphate  (cytosol)
   Genes: WP_000012593.1 or ECP_RS07725 or ECP_RS19920 or WP_000110353.1 or WP_001350137.1 or WP_000078752.1 or ECP_RS14785 or WP_000643259.1

2. alpha-D-Glucose 6-phosphate ketol-isomerase, EC 5.3.1.9
   D-Glucose 6-phosphate <=> beta-D-glucose 6-phosphate  (cytosol)
   Genes: ECP_RS21640 or WP_000789981.1

3. beta-D-Glucose 6-phosphate ketol-isomerase, EC 5.3.1.9
   beta-D-glucose 6-phosphate <=> D-Fructose 6-phosphate  (cytosol)
   Genes: WP_000789981.1 or ECP_RS21640

4. Phosphofructokinase, EC 2.7.1.11
   ATP + D-Fructose 6-phosphate => ADP + D-Fructose 1,6-bisphosphate + H+  (cytosol)
   Genes: 362663.9.1691_23.peg or 362663.9.4173_22.peg

5. Fructose-Bisphosphate Aldolase, EC 4.1.2.13
   D-Fructose 1,6-bisphosphate <=> Dihydroxyacetone phosphate + Glyceraldehyde 3-phosphate  (cytosol)
   Genes: 362663.9.2153_4.peg or 362663.9.2954_5.peg

6. Triose-Phosphate Isomerase, EC 5.3.1.1
   Dihydroxyacetone phosphate <=> Glyceraldehyde 3-phosphate  (cytosol)
   Genes: 362663.9.4177_45.peg

7. Glyceraldehyde-3-Phosphate Dehydrogenase, EC 1.2.1.12, 1.2.1.59
   Glyceraldehyde 3-phosphate + NAD+ + phosphate <=> 3-Phospho-D-glyceroyl phosphate + H+ + NADH  (cytosol)
   Genes: 362663.9.1436_11.peg

8. Acylphosphatase, EC 3.6.1.7
   3-Phospho-D-glyceroyl phosphate + H2O => 3-Phospho-D-glycerate + H+ + phosphate  (cytosol)
   Genes: ECP_RS04915

9. Phosphoglycerate Kinase, EC 2.7.2.3
   3-Phospho-D-glycerate + ATP <=> 3-Phospho-D-glyceroyl phosphate + ADP  (cytosol)
   Genes: 362663.9.2955_30.peg

10. Diphosphoglyceromutase, EC 5.4.2.4
   3-Phospho-D-glyceroyl phosphate <=> 2,3-bisphosphonato-D-glycerate(5-) + H+  (cytosol)
   Genes: ECP_RS10560 or ECP_RS10635

11. Phosphoglycerate Mutase, EC 5.4.2.1, 5.4.2.11, 5.4.2.12
   D-Glycerate 2-phosphate <=> 3-Phospho-D-glycerate  (cytosol)
   Genes: 362663.9.4766_33.peg or 362663.9.772_33.peg

12. Fructose-Bisphosphatase, EC 3.1.3.11
   D-Fructose 1,6-bisphosphate + H2O => D-Fructose 6-phosphate + phosphate  (cytosol)
   Genes: 362663.9.2965_10.peg or 362663.9.2966_10.peg or 362663.9.4183_10.peg or 362663.9.4528_8.peg

13. Glucose-6-Phosphate Isomerase, EC 5.3.1.9
   D-Glucose 6-phosphate <=> D-Fructose 6-phosphate  (cytosol)
   Genes: 362663.9.4290_27.peg

14. phosphoglucomutase, EC 5.4.2.2
   beta D-Glucose 1-phosphate <=> beta-D-glucose 6-phosphate  (cytosol)
   Genes: (ECP_RS06965 or WP_000775786.1) or (WP_000775786.1 or ECP_RS06965)

15. Phosphoglucomutase, EC 5.4.2.2, 5.4.2.5, 5.4.2.8
   D-Glucose 1-phosphate <=> D-Glucose 6-phosphate  (cytosol)
   Genes: (WP_001295873.1 or ECP_RS03565) or (ECP_RS06965 or WP_000775786.1)

16. Salicin 6 phosphate glucohydrolase, EC 3.2.1.86
   H2O + Salicin 6-phosphate => 2-(Hydroxymethyl)phenol + beta-D-glucose 6-phosphate  (cytosol)
   Genes: ECP_RS13710 or (ECP_RS19920 or ECP_RS07725 or WP_000012593.1 or WP_000643259.1 or ECP_RS14785 or WP_000078752.1 or WP_001350137.1 or WP_000110353.1) or (ECP_RS19920 or ECP_RS07725 or WP_000012593.1 or WP_000643259.1 or ECP_RS14785 or WP_000078752.1 or WP_001350137.1 or WP_000110353.1)

17. Arbutin 6-phosphate glucohydrolase, EC 3.2.1.86
   Arbutin 6-phosphate + H2O => D-Glucose 6-phosphate + Hydroquinone  (cytosol)
   Genes: ECP_RS14785 or WP_000643259.1 or WP_001350137.1 or WP_000078752.1 or WP_000110353.1 or ECP_RS19920 or ECP_RS07725 or WP_000012593.1

18. Arbutin 6-phosphate glucohydrolase, EC 3.2.1.86
   Arbutin 6-phosphate + H2O => beta-D-glucose 6-phosphate + Hydroquinone  (cytosol)
   Genes: ECP_RS13710 or (ECP_RS19920 or WP_000012593.1 or ECP_RS07725 or WP_001350137.1 or WP_000078752.1 or ECP_RS14785 or WP_000643259.1 or WP_000110353.1) or (WP_000110353.1 or WP_000078752.1 or WP_001350137.1 or WP_000643259.1 or ECP_RS14785 or WP_000012593.1 or ECP_RS07725 or ECP_RS19920)

19. alpha-D-Hexose 1-phosphate 1,6-phosphomutase
   alpha-D-Hexose 1-phosphate <=> alpha-D-Hexose 6-phosphate  (cytosol)
   Genes: WP_000775786.1 or ECP_RS06965

20. alcohol dehydrogenase (ethanol), EC 1.1.1.1, 1.1.1.71
   Ethanol + NAD+ <=> Acetaldehyde + H+ + NADH  (cytosol)
   Genes: (WP_000234744.1 or ECP_RS06540 or WP_000645215.1 or ECP_RS02005 or ECP_RS07535 or ECP_RS18805 or WP_001288714.1 or ECP_RS23005 or WP_000737379.1 or ECP_RS03495 or WP_001298045.1 or ECP_RS20815 or WP_001058802.1) or (ECP_RS20815 or WP_001058802.1 or WP_001298045.1 or WP_000737379.1 or ECP_RS03495 or WP_001288714.1 or ECP_RS23005 or ECP_RS18805 or ECP_RS02005 or ECP_RS07535 or WP_000645215.1 or ECP_RS06540 or WP_000234744.1)

21. Aldehyde Dehydrogenase (Acetaldehyde, NAD), EC 1.2.1.3, 1.2.1.5
   Acetaldehyde + H2O + NAD+ => Acetate + 2 H+ + NADH  (cytosol)
   Genes: WP_001075696.1 or WP_071819018.1 or WP_000115979.1 or WP_000153502.1

22. Acetyl Coenzyme A Synthetase, EC 6.2.1.1
   Acetate + ATP + CoA => Acetyl-CoA + AMP + Diphosphate  (cytosol)
   Genes: WP_000078223.1 or ECP_RS21925

23. pyruvate dehydrogenase (dihydrolipoamide) reversible, EC 2.3.1.12
   S-Acetyldihydrolipoamide + CoA <=> Acetyl-CoA + dihydrolipoamide  (cytosol)
   Genes: ECP_RS00625

24. pyruvate dehydrogenase (dihydrolipoamide dehydrogenase), EC 1.8.1.4
   dihydrolipoamide + NAD+ => H+ + lipoamide + NADH  (cytosol)
   Genes: ECP_RS00630 or ECP_RS21810 or ECP_RS00630 or ECP_RS01870

25. aldehyde dehydrogenase D glyceraldehyde NAD
   D-Glyceraldehyde + H2O + NAD+ => D-glycerate + 2 H+ + NADH  (cytosol)
   Genes: WP_001075696.1 or WP_071819018.1 or WP_000115979.1 or WP_000153502.1

26. 6-phospho-beta-glucosidase, EC 3.2.1.86
   6-Phospho-beta-D-glucosyl-(1,4)-D-glucose + H2O => D-Glucose 6-phosphate + D-glucose  (cytosol)
   Genes: (ECP_RS19920 or WP_000012593.1 or ECP_RS07725 or WP_000078752.1 or WP_001350137.1 or WP_000643259.1 or ECP_RS14785 or WP_000110353.1) or (WP_000110353.1 or ECP_RS14785 or WP_000643259.1 or WP_001350137.1 or WP_000078752.1 or ECP_RS07725 or WP_000012593.1 or ECP_RS19920)

27. aldose 1-epimerase (glucose), reversible, EC 5.1.3.3
   beta D-glucose <=> D-glucose  (cytosol)
   Genes: (ECP_RS03860 or ECP_RS20830) or ECP_RS03875

28. Hexokinase (D-Glucose:ATP), EC 2.7.1.1, 2.7.1.2
   ATP + D-glucose => ADP + D-Glucose 6-phosphate + H+  (cytosol)
   Genes: WP_000170355.1 or ECP_RS12305

29. Enolase, EC 4.2.1.11
   D-Glycerate 2-phosphate <=> H2O + Phosphoenolpyruvate  (cytosol)
   Genes: 362663.9.2801_3.peg

30. Pyruvate Kinase, EC 2.7.1.40
   ADP + H+ + Phosphoenolpyruvate => ATP + Pyruvate  (cytosol)
   Genes: 362663.9.1641_36.peg or 362663.9.1830_36.peg

31. L-Lactate Dehydrogenase, EC 1.1.1.27
   L-lactate + NAD+ <=> H+ + NADH + Pyruvate  (cytosol)
   Genes: (ECP_RS18880 or ECP_RS19275) or (ECP_RS18880 or ECP_RS19275)

32. phosphoenolpyruvate synthase, EC 2.7.9.2
   ATP + H2O + Pyruvate => AMP + 2 H+ + Phosphoenolpyruvate + phosphate  (cytosol)
   Genes: ECP_RS08410 or WP_000069372.1

33. fructose-1-phosphate kinase, EC 2.7.1.56
   ATP + D-Fructose 1-phosphate => ADP + D-Fructose 1,6-bisphosphate + H+  (cytosol)
   Genes: (unknown gene and (ECP_RS11250 or WP_000091263.1)) or (WP_000053414.1 or ECP_RS03865)

34. Glucose-1-phosphatase, irreversible
   D-Glucose 1-phosphate + H2O => D-glucose + phosphate  (cytosol)
   Genes: WP_001298594.1 or ECP_RS05065

35. glucose-1-phosphate adenylyltransferase, EC 2.7.7.27
   ATP + D-Glucose 1-phosphate + H+ => ADP alpha-D-glucoside(2-) + Diphosphate  (cytosol)
   Genes: (ECP_RS17965 or WP_000253975.1) and unknown gene

36. ATPD-glucose 6-phosphotransferase, EC 2.7.1.1
   ATP + beta D-glucose => ADP + beta-D-glucose 6-phosphate + H+  (cytosol)
   Genes: ECP_RS12305 or WP_000170355.1

37. 3-Phospho-D-erythronate hydro-lyase
   3-Phospho-D-erythronate <=> H2O + Phosphoenol-4-deoxy-3-tetrulosonate  (cytosol)
   Genes: WP_001255594.1 or ECP_RS11740

38. Phosphofructokinase, EC 2.7.1.11
   ATP + D-Tagatose 6-phosphate => ADP + H+ + D-Tagatose 1,6-biphosphate  (cytosol)
   Genes: (unknown gene and (ECP_RS11250 or WP_000091263.1)) or ECP_RS21000 or (WP_000053414.1 or ECP_RS03865)